GCA_003697165.2 (dienerlab/2026_strain_course): hydrogen production VI
Organism: an organism or community that the file does not name
5 reactions and 6 genes.

1. hydrogen:ferredoxin oxidoreductase, EC 1.12.7.2
   2 H+ + 2 Reducedferredoxin → 2 Oxidizedferredoxin + H2  (cytosol)
   Genes: CP033092_2_1079 and CP033092_2_1080 and (CP033092_2_1081 or CP033092_2_1556) and CP033092_2_1083 and CP033092_2_1084
   KEGG R00019; MetaNetX MNXR100757

2. ferredoxin hydrogenase (chemiosmosis), EC 1.12.7.2
   4 H+ [cytosol] + 2 Reducedferredoxin [cytosol] ⇌ 2 H+ [extracellular space] + 2 Oxidizedferredoxin [cytosol] + H2 [cytosol]
   Genes: CP033092_2_1079 and CP033092_2_1080 and (CP033092_2_1081 or CP033092_2_1556) and CP033092_2_1083 and CP033092_2_1084

3. hydrogenase (ubiquinone-8: 2 protons) (periplasm), EC 1.12.7.2
   2 H+ [cytosol] + H2 [cytosol] + Ubiquinone-8 [cytosol] → 2 H+ [extracellular space] + Ubiquinol-8 [cytosol]
   Genes: CP033092_2_1079 and CP033092_2_1080 and (CP033092_2_1081 or CP033092_2_1556) and CP033092_2_1083 and CP033092_2_1084

4. Hydrogenase (menaquinone8: 2 protons) (periplasm), EC 1.12.7.2
   2 H+ [cytosol] + H2 [cytosol] + Menaquinone 8 [cytosol] → 2 H+ [extracellular space] + Menaquinol 8 [cytosol]
   Genes: CP033092_2_1079 and CP033092_2_1080 and (CP033092_2_1081 or CP033092_2_1556) and CP033092_2_1083 and CP033092_2_1084

5. Hydrogenase (Demethylmenaquinone-8: 2 protons) (periplasm), EC 1.12.7.2
   2 H+ [cytosol] + H2 [cytosol] + 2-Demethylmenaquinone 8 [cytosol] → 2 H+ [extracellular space] + 2-Demethylmenaquinol 8 [cytosol]
   Genes: CP033092_2_1079 and CP033092_2_1080 and (CP033092_2_1081 or CP033092_2_1556) and CP033092_2_1083 and CP033092_2_1084